S-methyl-5-thio-alpha-D-ribose 1-phosphate degradation III in an organism or community that the file does not name
Subsystem of MGYG000313469.gff (ParkinsonLab/ChickenGIT_modeling), a genome-scale metabolic model of an organism or community that the file does not name. It holds 3 reactions and 3 genes.

reaction | equation | compartment | EC | gene rule | PMID
O-acetyl-L-homoserine:methanethiol 3-amino-3-carboxypropyltransferase | MTTL + O-Acetyl-L-homoserine => H+ + L-Methionine + Acetate | cytosol | 2.5.1.49 | MGYG000313469_136_334_1581 or MGYG000313469_3_14014_15270 | -
O-acetyl-L-homoserine:hydrogen sulfide S-(3-amino-3-carboxypropyl)transferase | O-Acetyl-L-homoserine + H2S => Acetate + Homocysteine | cytosol | 2.5.1.49 | MGYG000313469_136_334_1581 or MGYG000313469_3_14014_15270 | -
O3-acetyl-L-serine:thiosulfate 2-amino-2-carboxyethyltransferase (reducing, L-cysteine-forming) | O-Acetyl-L-serine + H2S2O3 + trdrd => H+ + Acetate + L-Cysteine + trdox + Sulfite | cytosol | 2.5.1.49 | MGYG000313469_136_334_1581 or MGYG000313469_13_14675_15583 or MGYG000313469_3_14014_15270 | -

Genes: MGYG000313469_136_334_1581, MGYG000313469_3_14014_15270, MGYG000313469_13_14675_15583